One subsystem of AGORA2 Streptococcus sanguinis SK678, a genome-scale metabolic model of Streptococcus sanguinis SK678, version 2.01: 30 reactions and 25 genes.

1. Cobinamide adenyltransferase, EC 2.5.1.17
   ATP + Cobinamide + H+ <-> Adenosyl cobinamide + triphosphate(5-)  (cytosol)

2. Adenosyl cobinamide kinase, EC 2.7.1.156
   Adenosyl cobinamide + ATP -> Adenosyl cobinamide phosphate + ADP + H+  (cytosol)
   Genes: HMPREF9392_RS07825

3. Adenosyl cobinamide phosphate guanyltransferase, EC 2.7.1.156
   Adenosyl cobinamide phosphate + GTP + H+ -> Adenosine-GDP-cobinamide + Diphosphate  (cytosol)
   Genes: 888819.3.620_35.peg

4. Adenosylcobalamin 5-phosphate synthase, EC 3.1.3.73
   Adenosine-GDP-cobinamide + N1-(alpha-D-ribosyl)-5,6-dimethylbenzimidazole -> Adenosylcobalamin + GMP + H+  (cytosol)
   Genes: 888819.3.621_37.peg

5. Adenosyl cobinamide kinase (GTP), EC 2.7.1.156
   Adenosyl cobinamide + GTP -> Adenosyl cobinamide phosphate + GDP + H+  (cytosol)
   Genes: HMPREF9392_RS07825

6. precorrin-3B C17-methyltransferase, EC 2.1.1.131
   S-Adenosyl-L-methionine + cobalt-precorrin 3 -> S-Adenosyl-L-homocysteine + cobalt-precorrin 4  (cytosol)
   Genes: 888819.3.602_9.peg or 888819.3.603_9.peg

7. S adenosyl L methionine precorrin 1 C methyltransferase
   S-Adenosyl-L-methionine + Precorrin 1 <-> S-Adenosyl-L-homocysteine + dihydrosirohydrochlorin  (cytosol)
   Genes: HMPREF9392_RS07900

8. S adenosyl L methionine uroporphyrinogen III C methyltransferase
   S-Adenosyl-L-methionine + Uroporphyrinogen III <-> S-Adenosyl-L-homocysteine + H+ + Precorrin 1  (cytosol)
   Genes: HMPREF9392_RS07900

9. precorrin-2 C20-methyltransferase, EC 2.1.1.130
   S-Adenosyl-L-methionine + dihydrosirohydrochlorin -> S-Adenosyl-L-homocysteine + H+ + Precorrin 3 A  (cytosol)
   Genes: 888819.3.607.peg

10. sirohydrochlorin dehydrogenase (NAD), EC 1.3.1.76, 2.1.1.107
   dihydrosirohydrochlorin + NAD+ -> H+ + NADH + sirohydrochlorin  (cytosol)
   Genes: 888819.3.605_2.peg or 888819.3.614_1.peg

11. sirohydrochlorin cobaltochelatase, irreversible, EC 4.99.1.3
   Co2+ + sirohydrochlorin -> cobalt-precorrin 2 + H+  (cytosol)
   Genes: 888819.3.606_3.peg

12. sirohydrochlorin ferrochelatase, EC 2.1.1.107, 1.3.1.76, 4.99.1.4
   Fe2+ + sirohydrochlorin -> 3 H+ + Siroheme  (cytosol)
   Genes: HMPREF9392_RS07895

13. Precorrin-5 C1-methyltransferase, step 2
   S-Adenosyl-L-methionine + Cobalt-precorrin-5b -> S-Adenosyl-L-homocysteine + cobalt-precorrin 6  (cytosol)
   Genes: 888819.3.598_13.peg

14. precorrin-6A reductase, EC 1.3.1.54
   cobalt-precorrin 6 + H+ + NADPH -> cobalt-dihydro-precorrin 6 + NADP+  (cytosol)
   Genes: 888819.3.604_15.peg

15. precorrin-6Y C5,15-methyltransferase (decarboxylating), EC 2.1.1.132
   2 S-Adenosyl-L-methionine + cobalt-dihydro-precorrin 6 -> 2 S-Adenosyl-L-homocysteine + CO2 + cobalt-precorrin 8 + H+  (cytosol)
   Genes: 888819.3.599_21.peg

16. precorrin-8X methylmutase, EC 5.4.1.2
   cobalt-precorrin 8 <-> Cobyrinate  (cytosol)
   Genes: 888819.3.596_24.peg or 888819.3.597_24.peg

17. Cob(II)yrinate a,c-diamide synthase (glutamine-hydrolysing), EC 6.3.1.-
   2 ATP + Cobyrinate + 2 L-glutamine + H2O -> 2 ADP + Cob(II)yrinate a,c diamide + 2 L-glutamate + H+ + Diphosphate  (cytosol)
   Genes: 888819.3.594_27.peg

18. Oxygen Independent coproporphyrinogen-III oxidase, EC 1.3.99.22
   2 S-Adenosyl-L-methionine + Coproporphyrinogen III -> 2 CO2 + 2 5-Deoxyadenosine + 2 L-methionine + Protoporphyrinogen IX  (cytosol)

19. protoporphyrinogen oxidase (anaerobic), EC 1.3.3.4
   3 Fumarate + Protoporphyrinogen IX -> Protoporphyrin + 3 Succinate  (cytosol)

20. cob(I)yrinic acid a,c-diamide adenosyltransferase, EC 2.5.1.17
   ATP + Cob(I)yrinate a,c diamide + H+ -> Adenosyl cobyrinate diamide + triphosphate(5-)  (cytosol)
   Genes: 888819.3.613_30.peg or 888819.3.643_31.peg

21. adenosylcobyric acid synthase (glutamine-hydrolysing), EC 6.3.5.10
   Adenosyl cobyrinate diamide + 4 ATP + 4 L-glutamine + 4 H2O -> adenosyl-cobyric acid + 4 ADP + 4 L-glutamate + 4 H+ + 4 phosphate  (cytosol)
   Genes: 888819.3.612.peg

22. adenosylcobinamide-phosphate synthase, EC 6.3.1.10
   adenosyl-cobyric acid + D-1-Aminopropan-2-ol O-phosphate + ATP -> Adenosyl cobinamide phosphate + ADP + H+ + phosphate  (cytosol)
   Genes: 888819.3.595_33.peg

23. precorrin-3B C17-methyltransferase, EC 2.1.1.131
   S-Adenosyl-L-methionine + Precorrin 3B -> S-Adenosyl-L-homocysteine + 3 H+ + Precorrin 4  (cytosol)
   Genes: 888819.3.602_9.peg or 888819.3.603_9.peg

24. precorrin-4 C11-methyltransferase, EC 2.1.1.133
   S-Adenosyl-L-methionine + Precorrin 4 -> S-Adenosyl-L-homocysteine + H+ + Precorrin 5  (cytosol)
   Genes: 888819.3.601.peg

25. precorrin-6A reductase, EC 1.3.1.54
   H+ + NADPH + Precorrin 6A -> NADP+ + Precorrin 6B  (cytosol)
   Genes: 888819.3.604_15.peg

26. precorrin-6Y C5,15-methyltransferase (decarboxylating), EC 2.1.1.132
   2 S-Adenosyl-L-methionine + Precorrin 6B -> 2 S-Adenosyl-L-homocysteine + CO2 + 2 H+ + Precorrin 8  (cytosol)
   Genes: 888819.3.600_17.peg

27. precorrin-8X methylmutase, EC 5.4.1.2
   H+ + Precorrin 8 -> Hydrogenobyrinate  (cytosol)
   Genes: 888819.3.596_24.peg or 888819.3.597_24.peg

28. Hydrogenobyrinate  <=> Hydrogenobyrinate a,c diamide, EC 6.3.5.9, 6.3.5.11
   2 ATP + 2 L-glutamine + H2O + Hydrogenobyrinate -> 2 ADP + 2 L-glutamate + H+ + Hydrogenobyrinate a,c diamide + Diphosphate  (cytosol)
   Genes: 888819.3.594_27.peg

29. alpha-ribazole 5-phosphate phosphatase, EC 3.1.3.-
   N1-(5-Phospho-alpha-D-ribosyl)-5,6-dimethylbenzimidazole + H2O -> phosphate + N1-(alpha-D-ribosyl)-5,6-dimethylbenzimidazole  (cytosol)
   Genes: HMPREF9392_RS07815

30. threonine-phosphate decarboxylase, EC 4.1.1.81
   H+ + L-Threonine O-3-phosphate -> D-1-Aminopropan-2-ol O-phosphate + CO2  (cytosol)
   Genes: 888819.3.640.peg

Subsystem: Vitamin B12 metabolism